Alanine, aspartate and glutamate metabolism in Lactiplantibacillus plantarum
Subsystem of Lactobacillus plantarum strain P62 (Tjmoutinho/Lactobacillus), a genome-scale metabolic model of Lactiplantibacillus plantarum. It holds 14 reactions and 20 genes.
The model file names no subsystems; reactions are grouped by the subsystem or pathway that their identifiers have in BiGG, VMH, KEGG or MetaCyc, so a group may be only a fragment of its pathway.

1. Succinate-semialdehyde:NADP+ oxidoreductase, EC 1.2.1.16, 1.2.1.79
   H2O + NADP + 4-Oxobutanoate → NADPH + Succinate + 2 H+  (cytosol)
   Genes: 1590_._331_._peg_._1124

2. N-Acetyl-L-aspartate amidohydrolase, EC 3.5.1.15
   H2O + N-Acetyl-L-aspartate ⇌ Acetate + L-Aspartate  (cytosol)
   Genes: 1590_._331_._peg_._2118

3. L-aspartate:L-glutamine amido-ligase (AMP-forming), EC 6.3.5.4
   H2O + ATP + L-Aspartate + L-Glutamine → PPi + AMP + L-Glutamate + 2 H+ + L-Asparagine  (cytosol)
   Genes: 1590_._331_._peg_._1129 or 1590_._331_._peg_._2392

4. L-Glutamate:ammonia ligase (ADP-forming), EC 6.3.1.2
   ATP + NH3 + L-Glutamate → ADP + Phosphate + L-Glutamine + H+  (cytosol)
   Genes: 1590_._331_._peg_._589

5. L-Glutamate:NADP+ oxidoreductase (deaminating), EC 1.4.1.3, 1.4.1.4
   H2O + NADP + L-Glutamate ⇌ NADPH + NH3 + 2-Oxoglutarate + H+  (cytosol)
   Genes: 1590_._331_._peg_._1285

6. L-Aspartate:2-oxoglutarate aminotransferase, EC 2.6.1.1
   2-Oxoglutarate + L-Aspartate ⇌ L-Glutamate + Oxaloacetate  (cytosol)
   Genes: 1590_._331_._peg_._1572 or 1590_._331_._peg_._2173 or 1590_._331_._peg_._2174 or 1590_._331_._peg_._2803 or 1590_._331_._peg_._3165 or 1590_._331_._peg_._3186 or 1590_._331_._peg_._729

7. L-glutamate 1-carboxy-lyase (4-aminobutanoate-forming), EC 4.1.1.15
   L-Glutamate + H+ → CO2 + GABA  (cytosol)
   Genes: 1590_._331_._peg_._403

8. L-Asparagine amidohydrolase, EC 3.5.1.1, 3.5.1.38
   H2O + L-Asparagine → NH3 + L-Aspartate  (cytosol)
   Genes: 1590_._331_._peg_._3086

9. L-Aspartate:ammonia ligase (AMP-forming), EC 6.3.1.1, 6.3.5.4
   ATP + NH3 + L-Aspartate → PPi + AMP + 2 H+ + L-Asparagine  (cytosol)
   Genes: 1590_._331_._peg_._2412

10. L-Citrulline:L-aspartate ligase (AMP-forming), EC 6.3.4.5
   ATP + L-Aspartate + Citrulline ⇌ PPi + AMP + 2 H+ + L-Argininosuccinate  (cytosol)
   Genes: 1590_._331_._peg_._1485

11. 2-(Nomega-L-arginino)succinate arginine-lyase (fumarate-forming), EC 4.3.2.1
   L-Argininosuccinate ⇌ L-Arginine + Fumarate  (cytosol)
   Genes: 1590_._331_._peg_._1486

12. L-Aspartate ammonia-lyase, EC 3.5.1.38, 4.3.1.1
   L-Aspartate ⇌ NH3 + Fumarate  (cytosol)
   Genes: 1590_._331_._peg_._2950

13. Succinate-semialdehyde:NAD+ oxidoreductase, EC 1.2.1.16, 1.2.1.24
   H2O + NAD + 4-Oxobutanoate → NADH + Succinate + 2 H+  (cytosol)
   Genes: 1590_._331_._peg_._1124

14. Carbon-dioxide:ammonia ligase (ADP-forming,carbamate-phosphorylating), EC 6.3.4.16, 6.3.4.16-
   H2O + 2 ATP + CO2 + NH3 ⇌ 2 ADP + Phosphate + 3 H+ + Carbamoylphosphate  (cytosol)
   Genes: 1590_._331_._peg_._2291

Genes: 1590_._331_._peg_._1124, 1590_._331_._peg_._1129, 1590_._331_._peg_._2392, 1590_._331_._peg_._1486, 1590_._331_._peg_._2118, 1590_._331_._peg_._2412, 1590_._331_._peg_._589, 1590_._331_._peg_._2291, 1590_._331_._peg_._1285, 1590_._331_._peg_._1572, 1590_._331_._peg_._2173, 1590_._331_._peg_._2174, 1590_._331_._peg_._2803, 1590_._331_._peg_._3165, 1590_._331_._peg_._3186, 1590_._331_._peg_._729, 1590_._331_._peg_._403, 1590_._331_._peg_._1485, 1590_._331_._peg_._3086, 1590_._331_._peg_._2950